One subsystem of B22L (wtscott31/megasphaera-mjr8396c-gem), a genome-scale metabolic model of an organism or community that the file does not name: 58 reactions and 6 genes.

1. Butanoate:CoA ligase (AMP-forming), EC 6.2.1.2, 6.2.1.3
   ATP + CoA + Butyrate -> PPi + H+ + AMP + Butyryl-CoA  (cytosol)
   Genes: NZ_CP007443_1_1635 or NZ_CP007443_1_775 or NZ_CP007443_1_830 or NZ_CP007443_1_835

2. Palmitate:CoA ligase (AMP-forming), EC 6.2.1.2, 6.2.1.3
   ATP + CoA + Palmitate -> PPi + H+ + AMP + Palmitoyl-CoA  (cytosol)
   Genes: NZ_CP007443_1_1635 or NZ_CP007443_1_775 or NZ_CP007443_1_830 or NZ_CP007443_1_835

3. FACOAL140(ISO), EC 6.2.1.2, 6.2.1.3
   ATP + CoA + fa1 -> PPi + AMP + fa1coa  (cytosol)
   Genes: NZ_CP007443_1_1635 or NZ_CP007443_1_775 or NZ_CP007443_1_830 or NZ_CP007443_1_835

4. FACOAL150(anteiso), EC 6.2.1.2, 6.2.1.3
   ATP + CoA + fa4 -> PPi + AMP + fa4coa  (cytosol)
   Genes: NZ_CP007443_1_1635 or NZ_CP007443_1_775 or NZ_CP007443_1_830 or NZ_CP007443_1_835

5. FACOAL150(ISO), EC 6.2.1.2, 6.2.1.3
   ATP + CoA + fa3 -> PPi + AMP + fa3coa  (cytosol)
   Genes: NZ_CP007443_1_1635 or NZ_CP007443_1_775 or NZ_CP007443_1_830 or NZ_CP007443_1_835

6. FACOAL160(ISO), EC 6.2.1.2, 6.2.1.3
   ATP + CoA + fa6 -> PPi + AMP + fa6coa  (cytosol)
   Genes: NZ_CP007443_1_1635 or NZ_CP007443_1_775 or NZ_CP007443_1_830 or NZ_CP007443_1_835

7. FACOAL170(anteiso), EC 6.2.1.2, 6.2.1.3
   ATP + CoA + fa12 -> PPi + AMP + fa12coa  (cytosol)
   Genes: NZ_CP007443_1_1635 or NZ_CP007443_1_775 or NZ_CP007443_1_830 or NZ_CP007443_1_835

8. FACOAL170(ISO), EC 6.2.1.2, 6.2.1.3
   ATP + CoA + fa11 -> PPi + AMP + fa11coa  (cytosol)
   Genes: NZ_CP007443_1_1635 or NZ_CP007443_1_775 or NZ_CP007443_1_830 or NZ_CP007443_1_835

9. (3R)-3-Hydroxybutanoyl-[acyl-carrier-protein] hydro-lyase, EC 2.3.1.85, 2.3.1.86
   D-3-Hydroxyhexanoyl-[acp] <-> H2O + (2E)-Hexenoyl-[acp]  (cytosol)
   Genes: NZ_CP007443_1_1635 or NZ_CP007443_1_266 or NZ_CP007443_1_775 or NZ_CP007443_1_830 or NZ_CP007443_1_835

10. (3R)-3-Hydroxypalmitoyl-[acyl-carrier-protein] hydro-lyase, EC 2.3.1.85, 2.3.1.86
   R-3-hydroxypalmitoyl-acyl-carrierprotein- <-> H2O + (2E)-Hexadecenoyl-[acp]  (cytosol)
   Genes: NZ_CP007443_1_1635 or NZ_CP007443_1_266 or NZ_CP007443_1_775 or NZ_CP007443_1_830 or NZ_CP007443_1_835

11. (3R)-3-Hydroxybutanoyl-[acyl-carrier-protein] hydro-lyase, EC 2.3.1.85, 2.3.1.86
   (R)-3-Hydroxyoctanoyl-[acyl-carrier protein] -> H2O + (2E)-Octenoyl-[acp]  (cytosol)
   Genes: NZ_CP007443_1_1635 or NZ_CP007443_1_266 or NZ_CP007443_1_775 or NZ_CP007443_1_830 or NZ_CP007443_1_835

12. (3R)-3-Hydroxypalmitoyl-[acyl-carrier-protein] hydro-lyase, EC 2.3.1.85, 2.3.1.86
   HMA <-> H2O + (2E)-Tetradecenoyl-[acp]  (cytosol)
   Genes: NZ_CP007443_1_1635 or NZ_CP007443_1_266 or NZ_CP007443_1_775 or NZ_CP007443_1_830 or NZ_CP007443_1_835

13. (3R)-3-Hydroxypalmitoyl-[acyl-carrier-protein]:NADP+ oxidoreductase, EC 2.3.1.85, 2.3.1.86
   NADP + R-3-hydroxypalmitoyl-acyl-carrierprotein- <-> H+ + NADPH + 3-oxohexadecanoyl-acp  (cytosol)
   Genes: NZ_CP007443_1_1635 or NZ_CP007443_1_266 or NZ_CP007443_1_775 or NZ_CP007443_1_830 or NZ_CP007443_1_835

14. (3R)-3-Hydroxyhexanoyl-[acyl-carrier-protein]:NADP+ oxidoreductase, EC 2.3.1.85, 2.3.1.86
   NADP + D-3-Hydroxyhexanoyl-[acp] <-> H+ + NADPH + 3-Oxohexanoyl-[acp]  (cytosol)
   Genes: NZ_CP007443_1_1635 or NZ_CP007443_1_266 or NZ_CP007443_1_775 or NZ_CP007443_1_830 or NZ_CP007443_1_835

15. (3R)-3-Hydroxybutanoyl-[acyl-carrier protein]:NADP+ oxidoreductase, EC 2.3.1.85, 2.3.1.86
   NADP + (R)-3-Hydroxybutanoyl-[acyl-carrier protein] <-> H+ + NADPH + Acetoacetyl-ACP  (cytosol)
   Genes: NZ_CP007443_1_1635 or NZ_CP007443_1_266 or NZ_CP007443_1_775 or NZ_CP007443_1_830 or NZ_CP007443_1_835

16. (3R)-3-Hydroxydodecanoyl-[acyl-carrier-protein]:NADP+ oxidoreductase, EC 2.3.1.85, 2.3.1.86
   NADP + D-3-Hydroxydodecanoyl-[acp] <-> H+ + NADPH + 3-oxododecanoyl-acp  (cytosol)
   Genes: NZ_CP007443_1_1635 or NZ_CP007443_1_266 or NZ_CP007443_1_775 or NZ_CP007443_1_830 or NZ_CP007443_1_835

17. (3R)-3-Hydroxyoctanoyl-[acyl-carrier-protein]:NADP+ oxidoreductase, EC 2.3.1.85, 2.3.1.86
   NADP + (R)-3-Hydroxyoctanoyl-[acyl-carrier protein] <-> H+ + NADPH + 3-oxooctanoyl-acp  (cytosol)
   Genes: NZ_CP007443_1_1635 or NZ_CP007443_1_266 or NZ_CP007443_1_775 or NZ_CP007443_1_830 or NZ_CP007443_1_835

18. (3R)-3-Hydroxytetradecanoyl-[acyl-carrier-protein]:NADP+ oxidoreductase, EC 2.3.1.85, 2.3.1.86
   NADP + HMA <-> H+ + NADPH + 3-oxotetradecanoyl-acp  (cytosol)
   Genes: NZ_CP007443_1_1635 or NZ_CP007443_1_266 or NZ_CP007443_1_775 or NZ_CP007443_1_830 or NZ_CP007443_1_835

19. Octanoyl-[acyl-carrier protein]:malonyl-[acyl-carrier-protein] C-acyltransferase (decarboxylating), EC 2.3.1.85, 2.3.1.86
   H+ + Octanoyl-ACP + Malonyl-acyl-carrierprotein- -> CO2 + 3-oxodecanoyl-acp + ACP  (cytosol)
   Genes: NZ_CP007443_1_1635 or NZ_CP007443_1_775 or NZ_CP007443_1_830 or NZ_CP007443_1_835

20. (3R)-3-Hydroxydecanoyl-[acyl-carrier-protein]:NADP+ oxidoreductase, EC 2.3.1.85, 2.3.1.86
   H+ + NADPH + 3-oxodecanoyl-acp -> NADP + (R)-3-Hydroxydecanoyl-[acyl-carrier protein]  (cytosol)
   Genes: NZ_CP007443_1_1635 or NZ_CP007443_1_266 or NZ_CP007443_1_775 or NZ_CP007443_1_830 or NZ_CP007443_1_835

21. (3R)-3-Hydroxybutanoyl-[acyl-carrier-protein] hydro-lyase, EC 2.3.1.85, 2.3.1.86
   (R)-3-Hydroxydecanoyl-[acyl-carrier protein] <-> H2O + (2E)-Decenoyl-[acp]  (cytosol)
   Genes: NZ_CP007443_1_1635 or NZ_CP007443_1_266 or NZ_CP007443_1_775 or NZ_CP007443_1_830 or NZ_CP007443_1_835

22. Tetradecanoyl-[acyl-carrier protein]:malonyl-[acyl-carrier-protein] C-acyltransferase (decarboxylating), EC 2.3.1.85, 2.3.1.86
   H+ + Myristoyl-ACP + Malonyl-acyl-carrierprotein- -> CO2 + 3-oxohexadecanoyl-acp + ACP  (cytosol)
   Genes: NZ_CP007443_1_1635 or NZ_CP007443_1_775 or NZ_CP007443_1_830 or NZ_CP007443_1_835

23. dodecanoyl-[acyl-carrier-protein]:malonyl-[acyl-carrier-protein] C-acyltransferase (decarboxylating), EC 2.3.1.85, 2.3.1.86
   H+ + Dodecanoyl-ACP + Malonyl-acyl-carrierprotein- -> CO2 + 3-oxotetradecanoyl-acp + ACP  (cytosol)
   Genes: NZ_CP007443_1_1635 or NZ_CP007443_1_775 or NZ_CP007443_1_830 or NZ_CP007443_1_835

24. butyryl-[acyl-carrier protein]:malonyl-[acyl-carrier-protein] C-acyltransferase (decarboxylating), EC 2.3.1.85, 2.3.1.86
   H+ + Butyryl-ACP + Malonyl-acyl-carrierprotein- -> CO2 + 3-Oxohexanoyl-[acp] + ACP  (cytosol)
   Genes: NZ_CP007443_1_1635 or NZ_CP007443_1_775 or NZ_CP007443_1_830 or NZ_CP007443_1_835

25. Acyl-[acyl-carrier-protein]:malonyl-[acyl-carrier-protein] C-acyltransferase (decarboxylating), EC 2.3.1.85, 2.3.1.86
   H+ + Malonyl-acyl-carrierprotein- + Acetyl-ACP -> CO2 + Acetoacetyl-ACP + ACP  (cytosol)
   Genes: NZ_CP007443_1_1635 or NZ_CP007443_1_775 or NZ_CP007443_1_830 or NZ_CP007443_1_835

26. Decanoyl-[acyl-carrier protein]:malonyl-[acyl-carrier-protein] C-acyltransferase (decarboxylating), EC 2.3.1.85, 2.3.1.86
   H+ + Decanoyl-ACP + Malonyl-acyl-carrierprotein- -> CO2 + 3-oxododecanoyl-acp + ACP  (cytosol)
   Genes: NZ_CP007443_1_1635 or NZ_CP007443_1_775 or NZ_CP007443_1_830 or NZ_CP007443_1_835

27. hexanoyl-[acyl-carrier protein]:malonyl-[acyl-carrier-protein] C-acyltransferase (decarboxylating), EC 2.3.1.85, 2.3.1.86
   H+ + Hexanoyl-ACP + Malonyl-acyl-carrierprotein- -> CO2 + 3-oxooctanoyl-acp + ACP  (cytosol)
   Genes: NZ_CP007443_1_1635 or NZ_CP007443_1_775 or NZ_CP007443_1_830 or NZ_CP007443_1_835

28. Dodecanoyl-[acyl-carrier-protein] hydrolase, EC 3.1.2.21
   H2O + Dodecanoyl-ACP -> H+ + ACP + ddca  (cytosol)
   Genes: NZ_CP007443_1_1437

29. acyl-coenzyme A ligase, EC 6.2.1.2, 6.2.1.3
   ATP + CoA + ddca -> PPi + H+ + AMP + Lauroyl-CoA  (cytosol)
   Genes: NZ_CP007443_1_1635 or NZ_CP007443_1_775 or NZ_CP007443_1_830 or NZ_CP007443_1_835

30. fatty-acyl-ACP hydrolase, EC 3.1.2.14
   H2O + Decanoyl-ACP -> H+ + ACP + Decanoate  (cytosol)

31. fatty-acid--CoA ligase (decanoate), peroxisomal, EC 6.2.1.2, 6.2.1.3
   ATP + CoA + Decanoate -> PPi + H+ + AMP + Decanoyl-CoA  (cytosol)
   Genes: NZ_CP007443_1_1635 or NZ_CP007443_1_775 or NZ_CP007443_1_830 or NZ_CP007443_1_835

32. fatty-acyl-ACP hydrolase, EC 3.1.2.14
   H2O + Myristoyl-ACP -> H+ + ACP + Myristic acid  (cytosol)

33. acyl-coenzyme A ligase, EC 6.2.1.2, 6.2.1.3
   ATP + CoA + Myristic acid -> PPi + H+ + AMP + Myristoyl-CoA  (cytosol)
   Genes: NZ_CP007443_1_1635 or NZ_CP007443_1_775 or NZ_CP007443_1_830 or NZ_CP007443_1_835

34. fatty-acyl-ACP hydrolase, EC 3.1.2.14
   H2O + Octanoyl-ACP -> H+ + ACP + octanoate  (cytosol)

35. octanoyl-CoA ligase, EC 6.2.1.2, 6.2.1.3
   ATP + CoA + octanoate -> PPi + H+ + AMP + Octanoyl-CoA  (cytosol)
   Genes: NZ_CP007443_1_1635 or NZ_CP007443_1_775 or NZ_CP007443_1_830 or NZ_CP007443_1_835

36. fatty-acid-CoA ligase (decanoate transport via vectoral Co-A coupling), EC 6.2.1.2, 6.2.1.3
   ATP [cytosol] + CoA [cytosol] + H+ [extracellular space] + Decanoate [extracellular space] -> PPi [cytosol] + 2 H+ [cytosol] + AMP [cytosol] + Decanoyl-CoA [cytosol]
   Genes: NZ_CP007443_1_1635 or NZ_CP007443_1_775 or NZ_CP007443_1_830 or NZ_CP007443_1_835

37. fatty-acid-CoA ligase (dodecanoate transport via vectoral Co-A coupling), EC 6.2.1.2, 6.2.1.3
   ATP [cytosol] + CoA [cytosol] + H+ [extracellular space] + ddca [extracellular space] -> PPi [cytosol] + 2 H+ [cytosol] + AMP [cytosol] + Lauroyl-CoA [cytosol]
   Genes: NZ_CP007443_1_1635 or NZ_CP007443_1_775 or NZ_CP007443_1_830 or NZ_CP007443_1_835

38. fatty-acid-CoA ligase (tetradecanoate transport via vectoral Co-A coupling), EC 6.2.1.2, 6.2.1.3
   ATP [cytosol] + CoA [cytosol] + H+ [extracellular space] + Myristic acid [extracellular space] -> PPi [cytosol] + 2 H+ [cytosol] + AMP [cytosol] + Myristoyl-CoA [cytosol]
   Genes: NZ_CP007443_1_1635 or NZ_CP007443_1_775 or NZ_CP007443_1_830 or NZ_CP007443_1_835

39. fatty-acid-CoA ligase (tetradecenoate transport via vectoral Co-A coupling), EC 6.2.1.2, 6.2.1.3
   ATP [cytosol] + CoA [cytosol] + H+ [extracellular space] + tetradecenoate [extracellular space] -> PPi [cytosol] + H+ [cytosol] + AMP [cytosol] + Tetradecenoyl-CoA [cytosol]
   Genes: NZ_CP007443_1_1635 or NZ_CP007443_1_775 or NZ_CP007443_1_830 or NZ_CP007443_1_835

40. fatty-acid-CoA ligase (hexadecanoate transport via vectoral Co-A coupling), EC 6.2.1.2, 6.2.1.3
   ATP [cytosol] + CoA [cytosol] + H+ [extracellular space] + Palmitate [extracellular space] -> PPi [cytosol] + 2 H+ [cytosol] + AMP [cytosol] + Palmitoyl-CoA [cytosol]
   Genes: NZ_CP007443_1_1635 or NZ_CP007443_1_775 or NZ_CP007443_1_830 or NZ_CP007443_1_835

41. fatty-acid-CoA ligase (hexadecenoate transport via vectoral Co-A coupling), EC 6.2.1.2, 6.2.1.3
   ATP [cytosol] + CoA [cytosol] + H+ [extracellular space] + hexadecenoate [extracellular space] -> PPi [cytosol] + H+ [cytosol] + AMP [cytosol] + Hexadecenoyl-CoA [cytosol]
   Genes: NZ_CP007443_1_1635 or NZ_CP007443_1_775 or NZ_CP007443_1_830 or NZ_CP007443_1_835

42. fatty-acid-CoA ligase (octadecanoate transport via vectoral Co-A coupling), EC 6.2.1.2, 6.2.1.3
   ATP [cytosol] + CoA [cytosol] + H+ [extracellular space] + ocdca [extracellular space] -> PPi [cytosol] + 2 H+ [cytosol] + AMP [cytosol] + strcoa [cytosol]
   Genes: NZ_CP007443_1_1635 or NZ_CP007443_1_775 or NZ_CP007443_1_830 or NZ_CP007443_1_835

43. fatty-acid-CoA ligase (octadecenoate transport via vectoral Co-A coupling), EC 6.2.1.2, 6.2.1.3
   ATP [cytosol] + CoA [cytosol] + H+ [extracellular space] + octadecenoate [extracellular space] -> PPi [cytosol] + H+ [cytosol] + AMP [cytosol] + Octadecenoyl-CoA [cytosol]
   Genes: NZ_CP007443_1_1635 or NZ_CP007443_1_775 or NZ_CP007443_1_830 or NZ_CP007443_1_835

44. fatty-acid-CoA ligase (hexanoate transport via vectoral Co-A coupling), EC 6.2.1.2, 6.2.1.3
   ATP [cytosol] + CoA [cytosol] + H+ [extracellular space] + Hexanoate [extracellular space] -> PPi [cytosol] + 2 H+ [cytosol] + AMP [cytosol] + Hexanoyl-CoA [cytosol]
   Genes: NZ_CP007443_1_1635 or NZ_CP007443_1_775 or NZ_CP007443_1_830 or NZ_CP007443_1_835

45. fatty-acid-CoA ligase (octanoate transport via vectoral Co-A coupling), EC 6.2.1.2, 6.2.1.3
   ATP [cytosol] + CoA [cytosol] + H+ [extracellular space] + octanoate [extracellular space] -> PPi [cytosol] + 2 H+ [cytosol] + AMP [cytosol] + Octanoyl-CoA [cytosol]
   Genes: NZ_CP007443_1_1635 or NZ_CP007443_1_775 or NZ_CP007443_1_830 or NZ_CP007443_1_835

46. fatty-acid--CoA ligase (octadecynoate), EC 6.2.1.2, 6.2.1.3
   ATP + CoA + octadecynoate -> PPi + AMP + Octadecynoyl-CoA  (cytosol)
   Genes: NZ_CP007443_1_1635 or NZ_CP007443_1_775 or NZ_CP007443_1_830 or NZ_CP007443_1_835

47. fatty-acyl-ACP hydrolase, EC 3.1.2.14
   H2O + Octadecanoyl-ACP -> H+ + ACP + ocdca  (cytosol)

48. acyl-coenzyme A ligase, EC 6.2.1.2, 6.2.1.3
   ATP + CoA + ocdca -> PPi + H+ + AMP + strcoa  (cytosol)
   Genes: NZ_CP007443_1_1635 or NZ_CP007443_1_775 or NZ_CP007443_1_830 or NZ_CP007443_1_835

49. fatty-acid--CoA ligase (Iso-C16:1), EC 6.2.1.2, 6.2.1.3
   ATP + CoA + Fatty acid (Iso-C16:1) <-> PPi + H+ + AMP + Iso-C16:1 CoA  (cytosol)
   Genes: NZ_CP007443_1_1635 or NZ_CP007443_1_775 or NZ_CP007443_1_830 or NZ_CP007443_1_835

50. fatty-acid--CoA ligase (anteiso-C17:1), EC 6.2.1.2, 6.2.1.3
   ATP + CoA + Fatty acid (Anteiso-C17:1) <-> PPi + H+ + AMP + Anteiso-C17:1 CoA  (cytosol)
   Genes: NZ_CP007443_1_1635 or NZ_CP007443_1_775 or NZ_CP007443_1_830 or NZ_CP007443_1_835

51. fatty-acid--CoA ligase (Iso-C17:1), EC 6.2.1.2, 6.2.1.3
   ATP + CoA + Fatty acid (Iso-C17:1) <-> PPi + H+ + AMP + Iso-C17:1 CoA  (cytosol)
   Genes: NZ_CP007443_1_1635 or NZ_CP007443_1_775 or NZ_CP007443_1_830 or NZ_CP007443_1_835

52. fatty-acid--CoA ligase (Iso-C14:0), EC 6.2.1.2, 6.2.1.3
   ATP + CoA + fa1 -> PPi + AMP + Iso-C14:0 CoA  (cytosol)
   Genes: NZ_CP007443_1_1635 or NZ_CP007443_1_775 or NZ_CP007443_1_830 or NZ_CP007443_1_835

53. fatty-acid--CoA ligase (anteiso-C15:0), EC 6.2.1.2, 6.2.1.3
   ATP + CoA + fa4 -> PPi + AMP + Anteiso-C15:0 CoA  (cytosol)
   Genes: NZ_CP007443_1_1635 or NZ_CP007443_1_775 or NZ_CP007443_1_830 or NZ_CP007443_1_835

54. fatty-acid--CoA ligase (Iso-C15:0), EC 6.2.1.2, 6.2.1.3
   ATP + CoA + fa3 -> PPi + AMP + Iso-C15:0 CoA  (cytosol)
   Genes: NZ_CP007443_1_1635 or NZ_CP007443_1_775 or NZ_CP007443_1_830 or NZ_CP007443_1_835

55. fatty-acid--CoA ligase (Iso-C16:0), EC 6.2.1.2, 6.2.1.3
   ATP + CoA + fa6 -> PPi + AMP + Iso-C16:0 CoA  (cytosol)
   Genes: NZ_CP007443_1_1635 or NZ_CP007443_1_775 or NZ_CP007443_1_830 or NZ_CP007443_1_835

56. fatty-acid--CoA ligase (Iso-C17:0), EC 6.2.1.2, 6.2.1.3
   ATP + CoA + fa11 -> PPi + AMP + Iso-C17:0 CoA  (cytosol)
   Genes: NZ_CP007443_1_1635 or NZ_CP007443_1_775 or NZ_CP007443_1_830 or NZ_CP007443_1_835

57. acyl coa transferase (c18:1(c9)), EC 6.2.1.2, 6.2.1.3
   ATP + CoA + Oleate -> PPi + H+ + AMP + cis-octadec-9-enoyl-coa  (cytosol)
   Genes: NZ_CP007443_1_1635 or NZ_CP007443_1_775 or NZ_CP007443_1_830 or NZ_CP007443_1_835

58. RXN-9548, EC 3.1.2.14
   H2O + Stearoyl-[acyl-carrier protein] -> H+ + ACP + ocdca  (cytosol)

Genes: NZ_CP007443_1_1635, NZ_CP007443_1_775, NZ_CP007443_1_830, NZ_CP007443_1_835, NZ_CP007443_1_266, NZ_CP007443_1_1437

Subsystem: stearate biosynthesis IV